The Consensus Genome-Scale Metabolic Model of Yeast (hongzhonglu/digital_cell_course): Transport [c, g]
Organism: Saccharomyces cerevisiae S288C
11 reactions.

1. GDP transport (r_1801)
   GDP [Golgi] <=> GDP [cytoplasm]

2. H+ diffusion (r_1826)
   H+ [cytoplasm] <=> H+ [Golgi]

3. water diffusion (r_2095)
   H2O [cytoplasm] <=> H2O [Golgi]

4. ceramide transport (r_4051)
   ceramide backbone [Golgi] => ceramide backbone [cytoplasm]
   Note: pseudo-reaction part of the SLIMEr formalism (PR #112); units in mg/gDWh

5. inositol phosphomannosylinositol phosphoceramide transport (r_4052)
   inositol phosphomannosylinositol phosphoceramide backbone [Golgi] => inositol phosphomannosylinositol phosphoceramide backbone [cytoplasm]
   Note: pseudo-reaction part of the SLIMEr formalism (PR #112); units in mg/gDWh

6. inositol-P-ceramide transport (r_4053)
   inositol-P-ceramide backbone [Golgi] => inositol-P-ceramide backbone [cytoplasm]
   Note: pseudo-reaction part of the SLIMEr formalism (PR #112); units in mg/gDWh

7. mannosylinositol phosphorylceramide transport (r_4054)
   mannosylinositol phosphorylceramide backbone [Golgi] => mannosylinositol phosphorylceramide backbone [cytoplasm]
   Note: pseudo-reaction part of the SLIMEr formalism (PR #112); units in mg/gDWh

8. phosphate transport (r_4607)
   phosphate [cytoplasm] <=> phosphate [Golgi]
   Note: added after Gapfilling (PR #185); rhea:32823; unknown transporter

9. UDP transport (r_4609)
   UDP [cytoplasm] <=> UDP [Golgi]
   Note: added after Gapfilling (PR #185); unknown transporter

10. UMP transport (r_4611)
   UMP [cytoplasm] <=> UMP [Golgi]
   Note: added after Gapfilling (PR #185); rhea:27926; unknown transporter

11. UDP-N-acetyl-alpha-D-glucosamine transport (r_4628)
   UDP-N-acetyl-alpha-D-glucosamine [cytoplasm] <=> UDP-N-acetyl-alpha-D-glucosamine [Golgi]
   Note: added after Gapfilling (PR #185); seed:rxn09342; unknown transporter